model (chan-csu/OptForce_Bdoh): superpathway of acetate utilization and formation
Organism: an organism or community that the file does not name
3 reactions and 3 genes.
The model file names no subsystems; reactions are grouped by the subsystem or pathway that their identifiers have in BiGG, VMH, KEGG or MetaCyc, so a group may be only a fragment of its pathway.

- ATP + CoA + Acetate => PPi + AMP + Acetyl-CoA. Acetate:CoA ligase (AMP-forming), encoded by CLAU_1566.
- Phosphate + Acetyl-CoA <=> CoA + Acetylphosphate. Acetyl-CoA:orthophosphate acetyltransferase, encoded by CLAU_3274.
- ADP + Acetylphosphate => ATP + Acetate. ATP:acetate phosphotransferase, encoded by CLAU_3275.